Cardiolipin Biosynthesis CL(16:0/16:0/22:5(7Z,10Z,13Z,16Z,19Z)/22:5(4Z,7Z,10Z,13Z,16Z)) (SMP0027041, PW027918)

Organism: Homo sapiens
Category: Metabolite Pathway / Metabolic

Description
Cardiolipin (CL) is an important component of the inner mitochondrial membrane where it constitutes about 20% of the total lipid composition. It is essential for the optimal function of numerous enzymes that are involved in mitochondrial energy metabolism. (Wikipedia) Cardiolipin biosynthesis occurs mainly in the mitochondria, but there also exists an alternative synthesis route for CDP-diacylglycerol that takes place in the endoplasmic reticulum. This second route may supplement this pathway. All membrane-localized enzymes are coloured dark green in the image. First, dihydroxyacetone phosphate (or glycerone phosphate) from glycolysis is used by the cytosolic enzyme glycerol-3-phosphate dehydrogenase [NAD(+)] to synthesize sn-glycerol 3-phosphate. Second, the mitochondrial outer membrane enzyme glycerol-3-phosphate acyltransferase esterifies an acyl-group to the sn-1 position of sn-glycerol 3-phosphate to form 1-acyl-sn-glycerol 3-phosphate (lysophosphatidic acid or LPA). Third, the enzyme 1-acyl-sn-glycerol-3-phosphate acyltransferase converts LPA into phosphatidic acid (PA or 1,2-diacyl-sn-glycerol 3-phosphate) by esterifying an acyl-group to the sn-2 position of the glycerol backbone. PA is then transferred to the inner mitochondrial membrane to continue cardiolipin synthesis. Fourth, magnesium-dependent phosphatidate cytidylyltransferase catalyzes the conversion of PA into CDP-diacylglycerol. Fifth, CDP-diacylglycerol--glycerol-3-phosphate 3-phosphatidyltransferase synthesizes phosphatidylglycerophosphate (PGP). Sixth, phosphatidylglycerophosphatase and protein-tyrosine phosphatase dephosphorylates PGP to form phosphatidylglycerol (PG). Last, cardiolipin synthase catalyzes the synthesis of cardiolipin by transferring a phosphatidyl group from a second CDP-diacylglycerol to PG. It requires a divalent metal cation cofactor.

Reactions and transport
1. NADH + Dihydroxyacetone phosphate + Hydrogen Ion => NAD + Glycerol 3-phosphate; catalyst: Glycerol-3-phosphate dehydrogenase [NAD(+)], cytoplasmic (GPD1)
2. Palmityl-CoA + Glycerol 3-phosphate => Coenzyme A + LPA(16:0/0:0); catalyst: Glycerol-3-phosphate acyltransferase 1, mitochondrial (GPAM)
3. Palmityl-CoA + LPA(16:0/0:0) => Coenzyme A + PA(16:0/16:0); catalyst: 1-acyl-sn-glycerol-3-phosphate acyltransferase epsilon (AGPAT5)
4. Cytidine triphosphate + PA(16:0/16:0) => Pyrophosphate + CDP-DG(16:0/16:0); catalyst: Phosphatidate cytidylyltransferase 2 (CDS2); EC 2.7.7.41
5. Glycerol 3-phosphate + CDP-DG(16:0/16:0) => Cytidine monophosphate + PGP(16:0/16:0); catalyst: CDP-diacylglycerol--glycerol-3-phosphate 3-phosphatidyltransferase, mitochondrial (PGS1); EC 2.7.8.5
6. Water + PGP(16:0/16:0) => PG(16:0/16:0) + Phosphate; catalyst: Phosphatidylglycerophosphatase and protein-tyrosine phosphatase 1 (PTPMT1)
7. PG(16:0/16:0) + CDP-DG(22:5(7Z,10Z,13Z,16Z,19Z)/22:5(4Z,7Z,10Z,13Z,16Z)) => Cytidine monophosphate + CL(16:0/16:0/22:5(7Z,10Z,13Z,16Z,19Z)/22:5(4Z,7Z,10Z,13Z,16Z)); catalyst: Cardiolipin synthase (CRLS1)

Linked pathways
Glycolysis via Dihydroxyacetone phosphate

Proteins
Phosphatidate cytidylyltransferase 2 (CDS2, O95674); Cardiolipin synthase (CRLS1, Q9UJA2); CDP-diacylglycerol--glycerol-3-phosphate 3-phosphatidyltransferase, mitochondrial (PGS1, Q32NB8); Glycerol-3-phosphate acyltransferase 1, mitochondrial (GPAM, Q9HCL2); Glycerol-3-phosphate dehydrogenase [NAD(+)], cytoplasmic (GPD1, P21695); Phosphatidylglycerophosphatase and protein-tyrosine phosphatase 1 (PTPMT1, Q8WUK0); 1-acyl-sn-glycerol-3-phosphate acyltransferase epsilon (AGPAT5, Q9NUQ2)

Metabolites
CDP-DG(16:0/16:0); CDP-DG(22:5(7Z,10Z,13Z,16Z,19Z)/22:5(4Z,7Z,10Z,13Z,16Z)); CL(16:0/16:0/22:5(7Z,10Z,13Z,16Z,19Z)/22:5(4Z,7Z,10Z,13Z,16Z)); Coenzyme A; Cytidine monophosphate; Cytidine triphosphate; Dihydroxyacetone phosphate; Glycerol 3-phosphate; Hydrogen Ion; LPA(16:0/0:0); NAD; NADH; PA(16:0/16:0); PG(16:0/16:0); PGP(16:0/16:0); Palmityl-CoA; Phosphate; Pyrophosphate; Water

References
PMID 16678169, PMID 21173190, PMID 22409430, PMID 18238778, PMID 16460752, PMID 24549054, PMID 7772607, PMID 14702039, PMID 17974005